Ascorbate and aldarate metabolism in Salmonella enterica subsp enterica serovar Agona str 67 H 09
Subsystem of AGORA2 Salmonella enterica subsp enterica serovar Agona str 67 H 09, a genome-scale metabolic model of Salmonella enterica subsp enterica serovar Agona str 67 H 09, version 2.01. It holds 9 reactions and 16 genes.

- 2-Dehydro-3-deoxy-L-pentonate -> 2,5-Dioxopentanoate + Water in the cytosol. 2-Dehydro-3-deoxy-L-arabinonate hydro-lyase (EC 4.2.1.43), encoded by SA67_RS23275 or WP_000048160.1.
- L-ascorbate-6-phosphate + Water -> 3-keto-L-gulonate-6-phosphate + proton in the cytosol. L-ascorbate 6-phosphate lactonase (EC 3.1.1.-), encoded by SA67_RS26395.
- D-Galactarate -> 5-Dehydro-4-deoxy-D-glucarate + Water in the cytosol. galactarate dehydratase (EC 4.2.1.42), encoded by (WP_000739136.1 or SA67_RS15340) or (WP_000822143.1 or SA67_RS25295 or SA67_RS23335 or WP_000697849.1).
- 5-Dehydro-4-deoxy-D-glucarate + proton -> 2,5-Dioxopentanoate + Carbon dioxide + Water in the cytosol. 5-Dehydro-4-deoxy-D-glucarate hydro-lyase (decarboxylating), irreversible, encoded by WP_000565903.1.
- 5-Dehydro-4-deoxy-D-glucarate -> 2-Hydroxy-3-oxopropanoate + Pyruvate in the cytosol. 5-dehydro-4-deoxyglucarate aldolase (EC 4.1.2.20), encoded by SA67_RS15345.
- 2-Hydroxy-3-oxopropanoate + Pyruvate <-> 2-Dehydro-3-deoxy-D-glucarate in the cytosol. 2-dehydro-3-deoxyglucarate aldolase (EC 4.1.2.20), encoded by SA67_RS15345.
- D-glucarate(2-) -> 5-Dehydro-4-deoxy-D-glucarate + Water in the cytosol. glucarate dehydratase (EC 4.2.1.40), encoded by (SA67_RS10895 or WP_000107112.1 or WP_071591117.1) or WP_000282953.1.
- D-glucarate(2-) -> 2-Dehydro-3-deoxy-D-glucarate + Water in the cytosol. D-glucarate hydro-lyase (EC 4.2.1.40), encoded by (WP_000107112.1 or SA67_RS10895 or WP_071591117.1) or WP_000282953.1.
- L-gulono-1,4-lactone + Water <-> L-gulonate + proton in the cytosol. L-Gulono-1,4-lactone lactonohydrolase, encoded by WP_000560527.1.